# C5-Branched dibasic acid metabolism - Geobacter sp. FeAm09
KEGG pathway gef00660
Organism: Geobacter sp. FeAm09 (Prokaryotes > Bacteria > Thermodesulfobacteriota > Geobacter)
Genes are placed on KEGG's reference pathway by orthology. The organism may not use every step.
Class: Metabolism > Carbohydrate metabolism

[Isoleucine biosynthesis, pyruvate => 2-oxobutanoate (module M00535, partly present)]
1. Pyruvate => (R)-2-Methylmalate. Reaction R07399. No gene is listed for this step.
2. (R)-2-Methylmalate <=> 2-Methylmaleate. (R)-2-Methylmalate <=> 2-Methylmaleate + H2O (R03896, EC 4.2.1.35). Catalysed by 3-isopropylmalate/(R)-2-methylmalate dehydratase large subunit: FO488_15700; 3-isopropylmalate/(R)-2-methylmalate dehydratase small subunit: FO488_15705.
3. 2-Methylmaleate <=> D-erythro-3-Methylmalate. 2-Methylmaleate + H2O <=> D-erythro-3-Methylmalate (R03898, EC 4.2.1.35). Catalysed by 3-isopropylmalate/(R)-2-methylmalate dehydratase large subunit: FO488_15700; 3-isopropylmalate/(R)-2-methylmalate dehydratase small subunit: FO488_15705.
4. D-erythro-3-Methylmalate <=> 2-Oxobutanoate. 2-Oxobutanoate + CO2 + NADH + H+ <=> D-erythro-3-Methylmalate + NAD+ (R00994, EC 1.1.1.85). Catalysed by 3-isopropylmalate dehydrogenase: leuB (FO488_01345).

[Further reactions]
Pyruvate => (S)-2-Acetolactate. (S)-2-Acetolactate + CO2 <=> 2 Pyruvate (R00226, EC 2.2.1.6). Catalysed by acetolactate synthase I/III small subunit: ilvN (FO488_07930).
Itaconate <=> Itaconyl-CoA. ATP + Itaconate + CoA <=> ADP + Orthophosphate + Itaconyl-CoA (R02404, EC 6.2.1.5). Catalysed by succinyl-CoA synthetase beta subunit: sucC (FO488_05175).
